A KEGG organism pathway
Organism: Vollenhovia emeryi (Eukaryotes > Animals > Insects > Hymenoptera) (part 2 of 2)
The steps and any description are KEGG's general ones. This genome's genes are matched to them by orthology.

Further reactions:
- Phosphatidate <=> 1-Acyl-sn-glycerol 3-phosphate. Phosphatidate + CoA <=> 1-Acyl-sn-glycerol 3-phosphate + Acyl-CoA (R02241, EC 2.3.1.51). Catalysed by lysophosphatidate acyltransferase: Agpat1 (105568504); lysocardiolipin and lysophospholipid acyltransferase: 105563927; lysophospholipid acyltransferase 1/2: oys (105559659); lysophosphatidic acid acyltransferase / lysophosphatidylinositol acyltransferase: 105566059.
- Links Triacylglycerol and 1,2-Diacyl-sn-glycerol. Triacylglycerol + CoA <=> 1,2-Diacyl-sn-glycerol + Acyl-CoA (R02251, EC 2.3.1.20). Catalysed by diacylglycerol O-acyltransferase 1: mdy (105564389).
- Phosphatidylcholine <=> (9Z,12Z,15Z)-Octadecatrienoic acid. Phosphatidylcholine + H2O <=> 1-Acyl-sn-glycero-3-phosphocholine + (9Z,12Z,15Z)-Octadecatrienoic acid (R07859, EC 3.1.1.4). Catalysed by secretory phospholipase A2: GXIVsPLA2 (105563230), 105563336, GIIIspla2 (105563540); phospholipase B1, membrane-associated: 105569880.
- Phosphatidylethanolamine <=> 1,2-Diacyl-sn-glycerol. Phosphatidylethanolamine + H2O <=> 1,2-Diacyl-sn-glycerol + Ethanolamine phosphate (R02052, EC 3.1.4.62). Catalysed by sphingomyelin synthase / ceramide phosphoethanolamine synthase / phosphatidylethanolamine phospholipase C: 105566492; ceramide phosphoethanolamine synthase / phosphatidylethanolamine phospholipase C: SMSr (105563458).
- Phosphatidylethanolamine <=> 1,2-Diacyl-sn-glycerol. CDP-ethanolamine + 1,2-Diacyl-sn-glycerol <=> CMP + Phosphatidylethanolamine (R02057, EC 2.7.8.1). Catalysed by ethanolaminephosphotransferase: 105570603; choline/ethanolamine phosphotransferase: bbc (105564112).
- ADP <=> ATP. ATP + NDP <=> ADP + Nucleoside triphosphate (R00331, EC 2.7.4.6). Catalysed by nucleoside-diphosphate kinase: awd (105561282), 105564189, nmdyn-D7 (105564826); adenylate/nucleoside-diphosphate kinase: 105567144.
- L-Ornithine <=> L-Glutamate 5-semialdehyde. L-Ornithine + 2-Oxoglutarate <=> L-Glutamate 5-semialdehyde + L-Glutamate (R00667, EC 2.6.1.13). Catalysed by ornithine--oxo-acid transaminase: Oat (105563874).
- L-Glutamate 5-semialdehyde <=> L-Glutamyl 5-phosphate. L-Glutamate 5-semialdehyde + Orthophosphate + NADP+ <=> L-Glutamyl 5-phosphate + NADPH + H+ (R03313, EC 1.2.1.41). Catalysed by delta-1-pyrroline-5-carboxylate synthetase: P5CS.
- L-Ornithine <=> Putrescine. L-Ornithine <=> Putrescine + CO2 (R00670, EC 4.1.1.17). Catalysed by ornithine decarboxylase: 105561521, 105563991.
- S-Adenosylmethioninamine + Putrescine <=> Spermidine. S-Adenosylmethioninamine + Putrescine <=> 5'-Methylthioadenosine + Spermidine (R01920, EC 2.5.1.16). Catalysed by spermidine synthase: SpdS (105565512).
- sn-Glycerol 3-phosphate <=> Glycerone phosphate. sn-Glycerol 3-phosphate + NAD+ <=> Glycerone phosphate + NADH + H+ (R00842, EC 1.1.1.8). Catalysed by glycerol-3-phosphate dehydrogenase (NAD+): 105566027, Gpdh1 (105566031).
- sn-Glycerol 3-phosphate <=> Glycerone phosphate. sn-Glycerol 3-phosphate + FAD <=> Glycerone phosphate + FADH2 (R00848, EC 1.1.5.3). Catalysed by glycerol-3-phosphate dehydrogenase: Gpo1 (105569610).
- sn-Glycerol 3-phosphate <=> 1-Acyl-sn-glycerol 3-phosphate. sn-Glycerol 3-phosphate + Acyl-CoA <=> 1-Acyl-sn-glycerol 3-phosphate + CoA (R00851, EC 2.3.1.15). Catalysed by glycerol-3-phosphate O-acyltransferase 1/2: mino (105559918); glycerol-3-phosphate O-acyltransferase 3/4: Gpat4 (105569232).
- D-Ribulose 5-phosphate <=> D-Xylulose 5-phosphate (R01529, EC 5.1.3.1). Catalysed by ribulose-phosphate 3-epimerase: Rpe (105560426).
- 4-Hydroxy-3-polyprenylbenzoate <=> 3,4-Dihydroxy-5-polyprenylbenzoate. 4-Hydroxy-3-polyprenylbenzoate + 2 Reduced [2Fe-2S] ferredoxin + Oxygen + 2 H+ <=> 3,4-Dihydroxy-5-polyprenylbenzoate + 2 Oxidized [2Fe-2S] ferredoxin + H2O (R08770, EC 1.14.15.45). Catalysed by 4-hydroxy-3-polyprenylbenzoate 5-hydroxylase / 2-methoxy-6-polyprenylphenol 4-hydroxylase: Coq6 (105565812).
- 3-Methoxy-4-hydroxy-5-polyprenylbenzoate <=> 2-Polyprenyl-6-methoxyphenol. 3-Methoxy-4-hydroxy-5-polyprenylbenzoate <=> 2-Polyprenyl-6-methoxyphenol + CO2 (R08772, EC 4.1.1.130). Catalysed by 4-hydroxy-3-methoxy-5-polyprenylbenzoate decarboxylase: 105569002.
- 2-Polyprenyl-6-methoxyphenol <=> 2-Polyprenyl-6-methoxy-1,4-benzoquinone. 2-Polyprenyl-6-methoxyphenol + Oxygen <=> 2-Polyprenyl-6-methoxy-1,4-benzoquinone + H2O (R08773, EC 1.14.13.-). Catalysed by 4-hydroxy-3-polyprenylbenzoate 5-hydroxylase / 2-methoxy-6-polyprenylphenol 4-hydroxylase: Coq6.
- 2-Polyprenyl-6-methoxy-1,4-benzoquinone <=> 2-Polyprenyl-3-methyl-6-methoxy-1,4-benzoquinone. 2-Polyprenyl-6-methoxy-1,4-benzoquinone + S-Adenosyl-L-methionine <=> 2-Polyprenyl-3-methyl-6-methoxy-1,4-benzoquinone + S-Adenosyl-L-homocysteine (R08774). Catalysed by 2-methoxy-6-polyprenyl-1,4-benzoquinol methylase: Coq5.
- 2-Polyprenyl-3-methyl-6-methoxy-1,4-benzoquinone <=> 2-Polyprenyl-3-methyl-5-hydroxy-6-methoxy-1,4-benzoquinone. 2-Polyprenyl-3-methyl-6-methoxy-1,4-benzoquinone + Reduced acceptor + Oxygen <=> 2-Polyprenyl-3-methyl-5-hydroxy-6-methoxy-1,4-benzoquinone + Acceptor + H2O (R08775, EC 1.14.13.-). Catalysed by 3-demethoxyubiquinol 3-hydroxylase: Coq7.
- 2-Polyprenyl-3-methyl-6-methoxy-1,4-benzoquinone <=> 2-Polyprenyl-3-methyl-5-hydroxy-6-methoxy-1,4-benzoquinone. 2-Polyprenyl-3-methyl-6-methoxy-1,4-benzoquinone + NADH + Oxygen <=> 2-Polyprenyl-3-methyl-5-hydroxy-6-methoxy-1,4-benzoquinone + NAD+ + H2O (R13408, EC 1.14.13.253). Catalysed by 3-demethoxyubiquinone 3-hydroxylase (NADH): Coq7.
- D-Fructose 6-phosphate <=> D-Fructose 1,6-bisphosphate. ATP + D-Fructose 6-phosphate <=> ADP + D-Fructose 1,6-bisphosphate (R00756, EC 2.7.1.11). Catalysed by 6-phosphofructokinase 1: Pfk (105562891).
- D-Fructose 1,6-bisphosphate <=> Glycerone phosphate + D-Glyceraldehyde 3-phosphate (R01068, EC 4.1.2.13). Catalysed by fructose-bisphosphate aldolase, class I: Ald1 (105561922), 105561924.
- D-Glyceraldehyde 3-phosphate <=> Glycerone phosphate (R01015, EC 5.3.1.1). Catalysed by triosephosphate isomerase (TIM): Tpi (105561774).
- D-Glyceraldehyde 3-phosphate <=> 3-Phospho-D-glyceroyl phosphate. D-Glyceraldehyde 3-phosphate + Orthophosphate + NAD+ <=> 3-Phospho-D-glyceroyl phosphate + NADH + H+ (R01061, EC 1.2.1.12). Catalysed by glyceraldehyde 3-phosphate dehydrogenase (phosphorylating): 105569975, 105569977.
- D-Glyceraldehyde 3-phosphate + D-Fructose 6-phosphate <=> D-Erythrose 4-phosphate + D-Xylulose 5-phosphate. D-Fructose 6-phosphate + D-Glyceraldehyde 3-phosphate <=> D-Erythrose 4-phosphate + D-Xylulose 5-phosphate (R01067, EC 2.2.1.1). Catalysed by transketolase: 105566621.
- D-Glyceraldehyde 3-phosphate + Sedoheptulose 7-phosphate <=> D-Xylulose 5-phosphate + D-Ribose 5-phosphate. Sedoheptulose 7-phosphate + D-Glyceraldehyde 3-phosphate <=> D-Ribose 5-phosphate + D-Xylulose 5-phosphate (R01641, EC 2.2.1.1). Catalysed by transketolase: 105566621.
- D-Ribose 5-phosphate <=> 5-Phospho-alpha-D-ribose 1-diphosphate. ATP + D-Ribose 5-phosphate <=> AMP + 5-Phospho-alpha-D-ribose 1-diphosphate (R01049, EC 2.7.6.1). Catalysed by ribose-phosphate pyrophosphokinase: Prps (105565037).
- D-Ribose 5-phosphate <=> D-Ribulose 5-phosphate (R01056, EC 5.3.1.6). Catalysed by ribose 5-phosphate isomerase A: Rpi (105569239).
- D-Glyceraldehyde 3-phosphate + Sedoheptulose 7-phosphate <=> D-Erythrose 4-phosphate + D-Fructose 6-phosphate. Sedoheptulose 7-phosphate + D-Glyceraldehyde 3-phosphate <=> D-Erythrose 4-phosphate + D-Fructose 6-phosphate (R08575, EC 2.2.1.2). Catalysed by transaldolase: Taldo (105558423).
- D-Fructose 6-phosphate <=> D-Fructose 1,6-bisphosphate. D-Fructose 1,6-bisphosphate + H2O <=> D-Fructose 6-phosphate + Orthophosphate (R00762, EC 3.1.3.11). Catalysed by fructose-1,6-bisphosphatase I: fbp (105562685).
- L-2-Aminoadipate <=> 2-Oxoadipate. L-2-Aminoadipate + 2-Oxoglutarate <=> 2-Oxoadipate + L-Glutamate (R01939, EC 2.6.1.39). Catalysed by kynurenine/2-aminoadipate aminotransferase: 105563572.
- 2-Oxoadipate <=> Glutaryl-CoA. 2-Oxoadipate + CoA + NAD+ <=> Glutaryl-CoA + CO2 + NADH + H+ (R01933, EC 1.2.1.-). Catalysed by dihydrolipoyl dehydrogenase: 105558479, 105563690; 2-oxoadipate dehydrogenase E1 component: 105564292.
- Glutaryl-CoA <=> Crotonoyl-CoA. Glutaryl-CoA + Electron-transferring flavoprotein <=> Crotonoyl-CoA + Reduced electron-transferring flavoprotein + CO2 (R02488, EC 1.3.8.6). Catalysed by glutaryl-CoA dehydrogenase: 105567483.
- L-2-Aminoadipate 6-semialdehyde <=> N6-(L-1,3-Dicarboxypropyl)-L-lysine. N6-(L-1,3-Dicarboxypropyl)-L-lysine + NAD+ + H2O <=> L-Glutamate + L-2-Aminoadipate 6-semialdehyde + NADH + H+ (R02313, EC 1.5.1.9). Catalysed by alpha-aminoadipic semialdehyde synthase: LKRSDH (105559362).
- N6-(L-1,3-Dicarboxypropyl)-L-lysine <=> L-Lysine. N6-(L-1,3-Dicarboxypropyl)-L-lysine + NADP+ + H2O <=> L-Lysine + 2-Oxoglutarate + NADPH + H+ (R00716, EC 1.5.1.8). Catalysed by alpha-aminoadipic semialdehyde synthase: LKRSDH.
- L-2-Aminoadipate <=> L-2-Aminoadipate 6-semialdehyde. L-2-Aminoadipate 6-semialdehyde + NAD+ + H2O <=> L-2-Aminoadipate + NADH + H+ (R03102, EC 1.2.1.31). Catalysed by aldehyde dehydrogenase family 7 member A1: Aldh7A1.
- L-2-Aminoadipate <=> L-2-Aminoadipate 6-semialdehyde. L-2-Aminoadipate 6-semialdehyde + NADP+ + H2O <=> L-2-Aminoadipate + NADPH + H+ (R03103, EC 1.2.1.31). Catalysed by aldehyde dehydrogenase family 7 member A1: Aldh7A1.
- Cephalosporin C <=> (7R)-7-(5-Carboxy-5-oxopentanoyl)aminocephalosporinate. Cephalosporin C + H2O + Oxygen <=> (7R)-7-(5-Carboxy-5-oxopentanoyl)aminocephalosporinate + Ammonia + Hydrogen peroxide (R07400, EC 1.4.3.3). Catalysed by D-amino-acid oxidase: Daao2 (105564605).
- S-Adenosyl-L-methionine <=> S-Adenosylmethioninamine. S-Adenosyl-L-methionine + H+ <=> S-Adenosylmethioninamine + CO2 (R00178, EC 4.1.1.50). Catalysed by S-adenosylmethionine decarboxylase: SamDC (105567520).
- L-Arginine <=> Urea + L-Ornithine. L-Arginine + H2O <=> L-Ornithine + Urea (R00551, EC 3.5.3.1). Catalysed by arginase: arg (105564286).
- L-Arginine <=> L-Citrulline. 2 L-Arginine + 4 Oxygen + 3 NADPH + 3 H+ <=> 2 Nitric oxide + 2 L-Citrulline + 3 NADP+ + 4 H2O (R00557, EC 1.14.13.39). Catalysed by nitric-oxide synthase, brain: Nos (105557978).
- Propanoyl-CoA <=> (S)-Methylmalonyl-CoA. ATP + Propanoyl-CoA + HCO3- <=> ADP + Orthophosphate + (S)-Methylmalonyl-CoA (R01859, EC 6.4.1.3). Catalysed by propionyl-CoA carboxylase beta subunit: 105557737.
- Isocitrate <=> Oxalosuccinate. Isocitrate + NADP+ <=> Oxalosuccinate + NADPH + H+ (R01899, EC 1.1.1.42). Catalysed by isocitrate dehydrogenase: Idh (105566915).
- Oxalosuccinate <=> 2-Oxoglutarate. Oxalosuccinate <=> 2-Oxoglutarate + CO2 (R00268, EC 1.1.1.42). Catalysed by isocitrate dehydrogenase: Idh.
- (S)-Malate <=> Fumarate. (S)-Malate <=> Fumarate + H2O (R01082, EC 4.2.1.2). Catalysed by fumarate hydratase, class II: 105558878, 105564287.
- D-Glucose 1-phosphate <=> alpha-D-Glucose 6-phosphate (R00959, EC 5.4.2.2). Catalysed by phosphoglucomutase: Pgm1 (105560422); phosphoglucomutase / phosphopentomutase: Pgm2a (105563953).
- alpha-D-Glucose 6-phosphate <=> beta-D-Glucose 6-phosphate (R02739, EC 5.1.3.15, 5.3.1.9). Catalysed by glucose-6-phosphate 1-epimerase: 105562392; glucose-6-phosphate isomerase: Pgi (105557181).
- beta-D-Glucose 6-phosphate <=> D-Glucono-1,5-lactone 6-phosphate. beta-D-Glucose 6-phosphate + NADP+ <=> D-Glucono-1,5-lactone 6-phosphate + NADPH + H+ (R02736, EC 1.1.1.363, 1.1.1.49). Catalysed by glucose-6-phosphate 1-dehydrogenase: Zw (105563300).
- D-Glucono-1,5-lactone 6-phosphate <=> 6-Phospho-D-gluconate. D-Glucono-1,5-lactone 6-phosphate + H2O <=> 6-Phospho-D-gluconate (R02035, EC 3.1.1.31). Catalysed by 6-phosphogluconolactonase: Pgls (105565715).
- 6-Phospho-D-gluconate <=> D-Ribulose 5-phosphate. 6-Phospho-D-gluconate + NADP+ <=> D-Ribulose 5-phosphate + CO2 + NADPH + H+ (R01528, EC 1.1.1.44). Catalysed by 6-phosphogluconate dehydrogenase: Pgd (105563071).
- 6-Phospho-D-gluconate <=> D-Ribulose 5-phosphate. 6-Phospho-D-gluconate + NAD+ <=> D-Ribulose 5-phosphate + CO2 + NADH + H+ (R10221, EC 1.1.1.343). Catalysed by 6-phosphogluconate dehydrogenase: Pgd.
- beta-D-Glucose 6-phosphate <=> D-Glucono-1,5-lactone 6-phosphate. beta-D-Glucose 6-phosphate + NAD+ <=> D-Glucono-1,5-lactone 6-phosphate + NADH + H+ (R10907, EC 1.1.1.363). Catalysed by glucose-6-phosphate 1-dehydrogenase: Zw.
- alpha-D-Glucose 6-phosphate <=> beta-D-Fructose 6-phosphate (R02740, EC 5.3.1.9). Catalysed by glucose-6-phosphate isomerase: Pgi.
- alpha-D-Glucose 6-phosphate <=> D-Fructose 6-phosphate (R13199, EC 5.3.1.9). Catalysed by glucose-6-phosphate isomerase: Pgi.
- D-Glucose 1-phosphate <=> D-Glucose 6-phosphate (R08639, EC 5.4.2.2). Catalysed by phosphoglucomutase: Pgm1.
- D-Glucose 6-phosphate <=> D-Glucose. ATP + D-Glucose <=> ADP + D-Glucose 6-phosphate (R00299, EC 2.7.1.1). Catalysed by hexokinase: Hex-A (105564171), 105568158.
- D-Glucose <=> D-Glucono-1,5-lactone. D-Glucose + Quinone <=> D-Glucono-1,5-lactone + Hydroquinone (R00305, EC 1.1.5.9). Catalysed by glucose 1-dehydrogenase (FAD, quinone): 105561672.
- D-Glucose 6-phosphate <=> D-Fructose 6-phosphate (R00771, EC 5.3.1.9). Catalysed by glucose-6-phosphate isomerase: Pgi.
- D-Glucose 6-phosphate <=> 1D-myo-Inositol 3-phosphate (R07324, EC 5.5.1.4). Catalysed by myo-inositol-1-phosphate synthase: Inos (105560108).
- myo-Inositol <=> 2,4,6/3,5-Pentahydroxycyclohexanone. myo-Inositol + NAD+ <=> 2,4,6/3,5-Pentahydroxycyclohexanone + NADH + H+ (R01183, EC 1.1.1.18). Catalysed by myo-inositol 2-dehydrogenase / D-chiro-inositol 1-dehydrogenase: 105562651.
- Starch <=> D-Glucose 1-phosphate. Starch + Orthophosphate <=> Amylose + D-Glucose 1-phosphate (R02111, EC 2.4.1.1). Catalysed by glycogen phosphorylase: Glyp (105560963); glycogen debranching enzyme: 105560800.
- Starch <=> Maltose + Dextrin. Starch <=> Dextrin + Maltose (R02112, EC 3.2.1.1). Catalysed by alpha-amylase: 105561113, 105561114.
- Maltodextrin <=> Maltose. Maltodextrin + H2O <=> Maltose (R11262, EC 3.2.1.1). Catalysed by alpha-amylase: 105561113, 105561114.
- Succinate <=> Succinyl-CoA. GTP + Succinate + CoA <=> GDP + Orthophosphate + Succinyl-CoA (R00432, EC 6.2.1.4). Catalysed by succinyl-CoA synthetase alpha subunit: Scsalpha1 (105561060).
- Succinate <=> Succinyl-CoA. ITP + Succinate + CoA <=> IDP + Orthophosphate + Succinyl-CoA (R00727, EC 6.2.1.4). Catalysed by succinyl-CoA synthetase alpha subunit: Scsalpha1.
- Succinate <=> Fumarate. Quinone + Succinate <=> Hydroquinone + Fumarate (R02164, EC 1.3.5.1). Catalysed by succinate dehydrogenase (ubiquinone) flavoprotein subunit: SdhA (105568431); succinate dehydrogenase (ubiquinone) cytochrome b560 subunit: 105566077; succinate dehydrogenase (ubiquinone) membrane anchor subunit: SdhD (105562031).
- L-Threonine <=> Glycine. L-Threonine <=> Glycine + Acetaldehyde (R00751, EC 4.1.2.48). Catalysed by threonine aldolase: 105570187.
- L-Threonine <=> 2-Oxobutanoate. L-Threonine <=> 2-Oxobutanoate + Ammonia (R00996, EC 4.3.1.19). Catalysed by threonine dehydratase: 105559092.
- Aminofructose 6-phosphate <=> Iminoerythrose 4-phosphate. Aminofructose 6-phosphate + D-Ribose 5-phosphate <=> Iminoerythrose 4-phosphate + Sedoheptulose 7-phosphate (R06590, EC 2.2.1.1). Catalysed by transketolase: 105566621.
- AMP <=> ADP. ATP + AMP <=> 2 ADP (R00127, EC 2.7.4.3). Catalysed by adenylate kinase: Ak2 (105561009), Ak1 (105566779); adenylate kinase: Ak6 (105563013); adenylate/nucleoside-diphosphate kinase: 105567144.
- AMP <=> IMP. AMP + H2O <=> IMP + Ammonia (R00181, EC 3.5.4.6). Catalysed by AMP deaminase: AMPdeam (105560233).
- IMP <=> 1-(5'-Phosphoribosyl)-5-formamido-4-imidazolecarboxamide. IMP + H2O <=> 1-(5'-Phosphoribosyl)-5-formamido-4-imidazolecarboxamide (R01127, EC 3.5.4.10). Catalysed by phosphoribosylaminoimidazolecarboxamide formyltransferase / IMP cyclohydrolase: 105569783.
- IMP <=> Xanthosine 5'-phosphate. IMP + NAD+ + H2O <=> Xanthosine 5'-phosphate + NADH + H+ (R01130, EC 1.1.1.205). Catalysed by IMP dehydrogenase: ras (105557697).
- Xanthosine 5'-phosphate <=> Xanthosine. Xanthosine 5'-phosphate + H2O <=> Xanthosine + Orthophosphate (R02719, EC 3.1.3.5). Catalysed by 5'-nucleotidase: Nt5b (105561381); 5'-nucleotidase: 105566893.
- Xanthosine <=> Xanthine. Xanthosine + Orthophosphate <=> Xanthine + alpha-D-Ribose 1-phosphate (R02297, EC 2.4.2.1). Catalysed by purine-nucleoside phosphorylase: 105561732.
- AMP <=> ADP. Nucleoside triphosphate + AMP <=> NDP + ADP (R00333, EC 2.7.4.10). Catalysed by nucleoside-triphosphate--adenylate kinase: Ak3 (105567506).
- L-Asparagine <=> L-Aspartate. L-Asparagine + H2O <=> L-Aspartate + Ammonia (R00485, EC 3.5.1.1). Catalysed by L-asparaginase / beta-aspartyl-peptidase: 105560377, 105566426.
- L-Asparagine <=> L-Aspartate. ATP + L-Aspartate + L-Glutamine + H2O <=> AMP + Diphosphate + L-Asparagine + L-Glutamate (R00578, EC 6.3.5.4). Catalysed by asparagine synthase (glutamine-hydrolysing): AsnS (105569448).
- (S)-Lactate <=> Pyruvate. (S)-Lactate + NAD+ <=> Pyruvate + NADH + H+ (R00703, EC 1.1.1.27). Catalysed by L-lactate dehydrogenase: 105564540, 105564541.
- Ethanol <=> Acetaldehyde. Ethanol + NADP+ <=> Acetaldehyde + NADPH + H+ (R00746, EC 1.1.1.2). Catalysed by alcohol dehydrogenase (NADP+): 105557637, 105557640.
- Ethanol <=> Acetaldehyde. Ethanol + NAD+ <=> Acetaldehyde + NADH + H+ (R00754, EC 1.1.1.1). Catalysed by S-(hydroxymethyl)glutathione dehydrogenase / alcohol dehydrogenase: Fdh (105558521).
- 5-Phosphoribosylamine <=> 5-Phospho-alpha-D-ribose 1-diphosphate. 5-Phosphoribosylamine + Diphosphate + L-Glutamate <=> L-Glutamine + 5-Phospho-alpha-D-ribose 1-diphosphate + H2O (R01072, EC 2.4.2.14). Catalysed by amidophosphoribosyltransferase: 105569745.
- L-Leucine <=> 4-Methyl-2-oxopentanoate. L-Leucine + 2-Oxoglutarate <=> 4-Methyl-2-oxopentanoate + L-Glutamate (R01090, EC 2.6.1.42). Catalysed by branched-chain amino acid aminotransferase: Bcat.
- Butanoyl-CoA <=> Crotonoyl-CoA. Butanoyl-CoA + FAD <=> FADH2 + Crotonoyl-CoA (R01175, EC 1.3.3.6, 1.3.8.1, 1.3.8.7). Catalysed by acyl-CoA oxidase: Acox3; butyryl-CoA dehydrogenase: Arc42 (105559563); acyl-CoA dehydrogenase: Mcad (105567315).
- alpha-D-Glucose <=> beta-D-Glucose (R01602, EC 5.1.3.3). Catalysed by aldose 1-epimerase: 105562609, 105563131, 105567534.
- beta-D-Glucose <=> beta-D-Glucose 6-phosphate. ATP + beta-D-Glucose <=> ADP + beta-D-Glucose 6-phosphate (R01600, EC 2.7.1.1). Catalysed by hexokinase: Hex-A, 105568158.
- beta-D-Glucose <=> beta-D-Glucose 6-phosphate. beta-D-Glucose + ADP <=> beta-D-Glucose 6-phosphate + AMP (R09086, EC 2.7.1.147). Catalysed by ADP-dependent glucokinase: 105566163.
- alpha-D-Glucose <=> alpha-D-Glucose 6-phosphate. ATP + alpha-D-Glucose <=> ADP + alpha-D-Glucose 6-phosphate (R01786, EC 2.7.1.1). Catalysed by hexokinase: Hex-A, 105568158.
- Bilirubin <=> Bilirubin beta-diglucuronide. 2 UDP-glucuronate + Bilirubin <=> 2 UDP + Bilirubin beta-diglucuronide (R02389, EC 2.4.1.17). Catalysed by glucuronosyltransferase: 105558530, 105559834, 105560821, 105561876, 105565122, 105565838, 105568357, 105569557.
- Bilirubin beta-diglucuronide <=> D-Urobilinogen. Bilirubin beta-diglucuronide + 2 H2O + 3 Reduced acceptor <=> D-Urobilinogen + 2 D-Glucuronate + 3 Acceptor (R04979, EC 3.2.1.31). Catalysed by beta-glucuronidase: 105558894.
- Bilirubin <=> Biliverdin. Bilirubin + NAD+ <=> Biliverdin + NADH + H+ (R02391, EC 1.3.1.24). Catalysed by biliverdin reductase / flavin reductase: 105557622.
- Bilirubin <=> Biliverdin. Bilirubin + NADP+ <=> Biliverdin + NADPH + H+ (R02393, EC 1.3.1.24). Catalysed by biliverdin reductase / flavin reductase: 105557622.
- (S)-3-Hydroxybutanoyl-CoA <=> Crotonoyl-CoA. (S)-3-Hydroxybutanoyl-CoA <=> Crotonoyl-CoA + H2O (R03026, EC 4.2.1.17). Catalysed by enoyl-CoA hydratase: Echs1 (105562654); enoyl-CoA hydratase / long-chain 3-hydroxyacyl-CoA dehydrogenase: Mtpalpha (105567443).
- (S)-2-Methylbutanoyl-CoA <=> 2-Methylbut-2-enoyl-CoA. (S)-2-Methylbutanoyl-CoA + Acceptor <=> 2-Methylbut-2-enoyl-CoA + Reduced acceptor (R03172, EC 1.3.8.1, 1.3.8.7). Catalysed by butyryl-CoA dehydrogenase: Arc42; acyl-CoA dehydrogenase: Mcad.
- Links (S)-2-Methylbutanoyl-CoA and CoA. (S)-2-Methylbutanoyl-CoA + Enzyme N6-(dihydrolipoyl)lysine <=> CoA + [Dihydrolipoyllysine-residue (2-methylpropanoyl)transferase] S-(2-methylbutanoyl)dihydrolipoyllysine (R03174, EC 2.3.1.168). Catalysed by 2-oxoisovalerate dehydrogenase E2 component (dihydrolipoyl transacylase): Dbct (105567508).
- (2E,6E)-Farnesol <=> 2-trans,6-trans-Farnesal. (2E,6E)-Farnesol + NADP+ <=> 2-trans,6-trans-Farnesal + NADPH + H+ (R03264, EC 1.1.1.216). Catalysed by NADP+-dependent farnesol dehydrogenase: 105561928.
- 5-Phosphoribosylamine <=> 5'-Phosphoribosylglycinamide. ATP + 5-Phosphoribosylamine + Glycine <=> ADP + Orthophosphate + 5'-Phosphoribosylglycinamide (R04144, EC 6.3.4.13). Catalysed by phosphoribosylamine---glycine ligase: 105558478; phosphoribosylamine--glycine ligase / phosphoribosylglycinamide formyltransferase / phosphoribosylformylglycinamidine cyclo-ligase: Gart (105566543).
- 5'-Phosphoribosylglycinamide <=> 5'-Phosphoribosyl-N-formylglycinamide. 10-Formyltetrahydrofolate + 5'-Phosphoribosylglycinamide <=> Tetrahydrofolate + 5'-Phosphoribosyl-N-formylglycinamide (R04325, EC 2.1.2.2). Catalysed by phosphoribosylamine--glycine ligase / phosphoribosylglycinamide formyltransferase / phosphoribosylformylglycinamidine cyclo-ligase: Gart.
- 5'-Phosphoribosyl-N-formylglycinamide <=> 2-(Formamido)-N1-(5'-phosphoribosyl)acetamidine. ATP + 5'-Phosphoribosyl-N-formylglycinamide + L-Glutamine + H2O <=> ADP + Orthophosphate + 2-(Formamido)-N1-(5'-phosphoribosyl)acetamidine + L-Glutamate (R04463, EC 6.3.5.3). Catalysed by phosphoribosylformylglycinamidine synthase: 105557021.
- 2-(Formamido)-N1-(5'-phosphoribosyl)acetamidine <=> Aminoimidazole ribotide. ATP + 2-(Formamido)-N1-(5'-phosphoribosyl)acetamidine <=> ADP + Orthophosphate + Aminoimidazole ribotide (R04208, EC 6.3.3.1). Catalysed by phosphoribosylamine--glycine ligase / phosphoribosylglycinamide formyltransferase / phosphoribosylformylglycinamidine cyclo-ligase: Gart.
- 1-(5-Phospho-D-ribosyl)-5-amino-4-imidazolecarboxylate <=> Aminoimidazole ribotide. 1-(5-Phospho-D-ribosyl)-5-amino-4-imidazolecarboxylate <=> Aminoimidazole ribotide + CO2 (R04209, EC 4.1.1.21). Catalysed by phosphoribosylaminoimidazole carboxylase / phosphoribosylaminoimidazole-succinocarboxamide synthase: Paics (105569749).
- 1-(5-Phospho-D-ribosyl)-5-amino-4-imidazolecarboxylate <=> 1-(5'-Phosphoribosyl)-5-amino-4-(N-succinocarboxamide)-imidazole. ATP + 1-(5-Phospho-D-ribosyl)-5-amino-4-imidazolecarboxylate + L-Aspartate <=> ADP + Orthophosphate + 1-(5'-Phosphoribosyl)-5-amino-4-(N-succinocarboxamide)-imidazole (R04591, EC 6.3.2.6). Catalysed by phosphoribosylaminoimidazole carboxylase / phosphoribosylaminoimidazole-succinocarboxamide synthase: Paics.
- 1-(5'-Phosphoribosyl)-5-amino-4-(N-succinocarboxamide)-imidazole <=> 1-(5'-Phosphoribosyl)-5-amino-4-imidazolecarboxamide. 1-(5'-Phosphoribosyl)-5-amino-4-(N-succinocarboxamide)-imidazole <=> Fumarate + 1-(5'-Phosphoribosyl)-5-amino-4-imidazolecarboxamide (R04559, EC 4.3.2.2). Catalysed by adenylosuccinate lyase: Adsl (105566009).
- 1-(5'-Phosphoribosyl)-5-amino-4-imidazolecarboxamide <=> 1-(5'-Phosphoribosyl)-5-formamido-4-imidazolecarboxamide. 10-Formyltetrahydrofolate + 1-(5'-Phosphoribosyl)-5-amino-4-imidazolecarboxamide <=> Tetrahydrofolate + 1-(5'-Phosphoribosyl)-5-formamido-4-imidazolecarboxamide (R04560, EC 2.1.2.3). Catalysed by phosphoribosylaminoimidazolecarboxamide formyltransferase / IMP cyclohydrolase: 105569783.
- (2S,3S)-3-Hydroxy-2-methylbutanoyl-CoA <=> 2-Methylacetoacetyl-CoA. (2S,3S)-3-Hydroxy-2-methylbutanoyl-CoA + NAD+ <=> 2-Methylacetoacetyl-CoA + NADH + H+ (R04203, EC 1.1.1.178, 1.1.1.35). Catalysed by 3-hydroxyacyl-CoA dehydrogenase / 3-hydroxy-2-methylbutyryl-CoA dehydrogenase: scu (105565701).
- (2S,3S)-3-Hydroxy-2-methylbutanoyl-CoA <=> 2-Methylbut-2-enoyl-CoA. (2S,3S)-3-Hydroxy-2-methylbutanoyl-CoA <=> 2-Methylbut-2-enoyl-CoA + H2O (R04204, EC 4.2.1.17). Catalysed by enoyl-CoA hydratase: Echs1; enoyl-CoA hydratase / long-chain 3-hydroxyacyl-CoA dehydrogenase: Mtpalpha.
- 1,7-Dimethylxanthine <=> 1,7-Dimethyluric acid. 1,7-Dimethylxanthine + Oxygen + H2O <=> 1,7-Dimethyluric acid + Hydrogen peroxide (R07977, EC 1.17.3.2). Catalysed by xanthine dehydrogenase/oxidase: 105565564, 105570087.
- alpha-D-Glucose <=> alpha-D-Glucose 6-phosphate. alpha-D-Glucose + ADP <=> alpha-D-Glucose 6-phosphate + AMP (R09085, EC 2.7.1.147). Catalysed by ADP-dependent glucokinase: 105566163.
- Very-long-chain (3R)-3-hydroxyacyl-CoA <=> Very-long-chain 3-oxoacyl-CoA. Very-long-chain (3R)-3-hydroxyacyl-CoA + NADP+ <=> Very-long-chain 3-oxoacyl-CoA + NADPH + H+ (R10826, EC 1.1.1.330). Catalysed by 17beta-estradiol 17-dehydrogenase / very-long-chain 3-oxoacyl-CoA reductase: 105563965.
- Very-long-chain (3R)-3-hydroxyacyl-CoA <=> Very-long-chain trans-2,3-dehydroacyl-CoA. Very-long-chain (3R)-3-hydroxyacyl-CoA <=> Very-long-chain trans-2,3-dehydroacyl-CoA + H2O (R10827, EC 4.2.1.134). Catalysed by very-long-chain (3R)-3-hydroxyacyl-CoA dehydratase: Hacd2 (105561184), 105564302.
- Very-long-chain trans-2,3-dehydroacyl-CoA <=> Very-long-chain acyl-CoA. Very-long-chain acyl-CoA + NADP+ <=> Very-long-chain trans-2,3-dehydroacyl-CoA + NADPH + H+ (R10828, EC 1.3.1.93). Catalysed by very-long-chain enoyl-CoA reductase: Sc2 (105563404).
- UDP-glucose <=> D-Glucose 1-phosphate. UTP + D-Glucose 1-phosphate <=> Diphosphate + UDP-glucose (R00289, EC 2.7.7.9). Catalysed by UTP--glucose-1-phosphate uridylyltransferase: UGP (105564815).
- UDP-glucose <=> Amylose. UDP-glucose + Amylose <=> UDP + Amylose (R00292, EC 2.4.1.11). Catalysed by glycogen synthase: GlyS (105558200); glycogenin: Gyg (105562929).
- D-Fructose <=> D-Fructose 6-phosphate. ATP + D-Fructose <=> ADP + D-Fructose 6-phosphate (R00760, EC 2.7.1.1). Catalysed by hexokinase: Hex-A, 105568158.
- Sucrose <=> D-Fructose. Sucrose + H2O <=> D-Fructose + D-Glucose (R00801, EC 3.2.1.20). Catalysed by alpha-glucosidase: Hbg3 (105561930); lysosomal alpha-glucosidase: 105569993.
- UDP-glucose <=> alpha,alpha'-Trehalose 6-phosphate. UDP-glucose + alpha-D-Glucose 6-phosphate <=> UDP + alpha,alpha'-Trehalose 6-phosphate (R02737, EC 2.4.1.15). Catalysed by trehalose 6-phosphate synthase/phosphatase: Tps1 (105561697).
- alpha,alpha'-Trehalose 6-phosphate <=> alpha,alpha-Trehalose. alpha,alpha'-Trehalose 6-phosphate + H2O <=> alpha,alpha-Trehalose + Orthophosphate (R02778, EC 3.1.3.12). Catalysed by trehalose 6-phosphate synthase/phosphatase: Tps1.
- (S)-3-Methyl-2-oxopentanoic acid + Enzyme N6-(lipoyl)lysine <=> [Dihydrolipoyllysine-residue (2-methylpropanoyl)transferase] S-(2-methylbutanoyl)dihydrolipoyllysine + CO2 (R04225, EC 1.2.4.4). Catalysed by 2-oxoisovalerate dehydrogenase E1 component subunit alpha: BckdhA (105559755); 2-oxoisovalerate dehydrogenase E1 component subunit beta: BckdhB (105560259).
- Enzyme N6-(dihydrolipoyl)lysine + NAD+ <=> Enzyme N6-(lipoyl)lysine + NADH + H+ (R07618, EC 1.8.1.4). Catalysed by dihydrolipoyl dehydrogenase: 105558479, 105563690.

Other genes on the map:
- 105567097: Golgi-resident PAP phosphatase [K15759; EC 3.1.3.7]

Name of this pathway: Biosynthesis of secondary metabolites - Vollenhovia emeryi
KEGG pathway vem01110

Modules complete in this genome:
- C10-C20 isoprenoid biosynthesis, non-plant eukaryotes (M00367)
- C5 isoprenoid biosynthesis, mevalonate pathway (M00095)
